One subsystem of Path2Models BMID000000141489, a genome-scale metabolic model of Paenibacillus mucilaginosus 3016: 16 reactions and 12 genes.
The model assigns no subsystems; reactions are grouped by the KEGG pathway of their KEGG reaction, so a group may be only a fragment of its pathway. Arrows are two-way because the pipeline did not curate directions.

- CoA + acetoacetyl-CoA(4-) <=> 2 acetyl-CoA(4-) in the intracellular. Acetyl-CoA:acetyl-CoA C-acetyltransferase (EC 2.3.1.16, 2.3.1.9), encoded by PM3016_2831.
- H(+) + NADPH + 1-deoxy-D-xylulose 5-phosphate(2-) <=> 2-C-methyl-D-erythritol 4-phosphate(2-) + NADP(+) in the intracellular. 1-Deoxy-D-xylulose-5-phosphate isomeroreductase (EC 1.1.1.267), encoded by PM3016_5121.
- H(+) + diphosphate(3-) + 4-CDP-2-C-methyl-D-erythritol(2-) <=> H(+) + 2-C-methyl-D-erythritol 4-phosphate(2-) + CTP(3-) in the intracellular. CTP: 2-C-Methyl-D-erythritol 4-phosphate cytidylyltransferase (EC 2.7.7.60), encoded by PM3016_7094.
- Dimethylallyl diphosphate + H2O + NADP(+) <=> H(+) + NADPH + 1-hydroxy-2-methyl-2-(E)-butenyl 4-diphosphate in the intracellular. dimethyallyl diphosphate:NADP+ oxidoreductase (EC 1.17.1.2), encoded by PM3016_6372.
- H(+) + 2-C-methyl-D-erythritol 2,4-cyclic diphosphate(2-) + 2 reduced ferredoxin <=> 2 oxidized ferredoxin + H2O + 1-hydroxy-2-methyl-2-(E)-butenyl 4-diphosphate in the intracellular. (E)-4-hydroxy-3-methylbut-2-en-1-yl-diphosphate:oxidized ferredoxin oxidoreductase (hydrating) (EC 1.17.7.1), encoded by PM3016_6093.
- Dimethylallyl diphosphate + H2O + NAD(+) <=> H(+) + NADH(2-) + 1-hydroxy-2-methyl-2-(E)-butenyl 4-diphosphate in the intracellular. R08210 (EC 1.17.1.2), encoded by PM3016_6372.
- H2O + NADP(+) + Isopentenyl diphosphate <=> H(+) + NADPH + 1-hydroxy-2-methyl-2-(E)-butenyl 4-diphosphate in the intracellular. isopentenyl-diphosphate:NAD(P)+ oxidoreductase (EC 1.17.1.2), encoded by PM3016_6372.
- H2O + NAD(+) + Isopentenyl diphosphate <=> H(+) + NADH(2-) + 1-hydroxy-2-methyl-2-(E)-butenyl 4-diphosphate in the intracellular. isopentenyl-diphosphate:NAD+ oxidoreductase (EC 1.17.1.2), encoded by PM3016_6372.
- H(+) + 4-CDP-2-C-methyl-D-erythritol 2-phosphate + ADP <=> 4-CDP-2-C-methyl-D-erythritol(2-) + ATP in the intracellular. ATP:4-(Cytidine 5'-diphospho)-2-C-methyl-D-erythritol 2-phosphotransferase (EC 2.7.1.148), encoded by PM3016_7147.
- 4-CDP-2-C-methyl-D-erythritol 2-phosphate <=> 2-C-methyl-D-erythritol 2,4-cyclic diphosphate(2-) + CMP in the intracellular. 2-Phospho-4-(cytidine 5'-diphospho)-2-C-methyl-D-erythritol CMP-lyase (cyclizing) (EC 4.6.1.12), encoded by PM3016_7093.
- Dimethylallyl diphosphate <=> Isopentenyl diphosphate in the intracellular. Isopentenyl-diphosphate delta3-delta2-isomerase (EC 5.3.3.2), encoded by PM3016_3005.
- Dimethylallyl diphosphate + Isopentenyl diphosphate <=> Geranyl diphosphate + diphosphate(3-) in the intracellular. GPPSYN-RXN (EC 2.5.1.1, 2.5.1.10, 2.5.1.29), encoded by PM3016_2923.
- Geranyl diphosphate + Isopentenyl diphosphate <=> diphosphate(3-) + Farnesyl diphosphate in the intracellular. Geranyl-diphosphate:isopentenyl-diphosphate geranyltrans-transferase (EC 2.5.1.1, 2.5.1.10, 2.5.1.29), encoded by PM3016_2923.
- Farnesyl diphosphate + 8 Isopentenyl diphosphate <=> 8 diphosphate(3-) + Undecaprenyl diphosphate in the intracellular. (2E,6E)-farnesyl-diphosphate:isopentenyl-diphosphate cistransferase (adding 8 isopentenyl units) (EC 2.5.1.31), encoded by PM3016_5123.
- Farnesyl diphosphate + Isopentenyl diphosphate <=> diphosphate(3-) + Geranylgeranyl diphosphate in the intracellular. trans,trans-Farnesyl-diphosphate:isopentenyl-diphosphate farnesyltranstransferase (EC 2.5.1.29), encoded by PM3016_2923.
- Farnesyl diphosphate + 4 Isopentenyl diphosphate <=> 4 diphosphate(3-) + all-trans-Heptaprenyl diphosphate in the intracellular. (2E,6E)-farnesyl-diphosphate:isopentenyl-diphosphate farnesyltranstransferase (adding 4 isopentenyl units) (EC 2.5.1.30), encoded by PM3016_3022 or PM3016_3026.

Subsystem: Terpenoid backbone biosynthesis